akk_GCF_000020225.1 (Zhangjyfree/fast-mic-manuscript): L-tryptophan degradation VI (via tryptamine)
Organism: an organism or community that the file does not name
18 reactions and 2 genes.

1. Tryptamine:oxygen oxidoreductase(deaminating)(flavin-containing) (rxn01564_c0), EC 1.4.3.4
   H2O + O2 + Tryptamine => H2O2 + NH3 + Indoleacetaldehyde  (cytosol)
   Genes: NC_010655_1_1492 or NC_010655_1_769

2. Tyramine:oxygen oxidoreductase(deaminating)(flavin-containing) (rxn01715_c0), EC 1.4.3.4
   H2O + O2 + Tyramine => H2O2 + NH3 + 4-Hydroxyphenylacetaldehyde  (cytosol)
   Genes: NC_010655_1_1492 or NC_010655_1_769

3. Aminoacetone:oxygen oxidoreductase(deaminating)(flavin-containing) (rxn01833_c0), EC 1.4.3.4
   H2O + O2 + Aminoacetone => H2O2 + NH3 + 2-Oxopropanal  (cytosol)
   Genes: NC_010655_1_1492 or NC_010655_1_769

4. 4-[(1R)-2-Amino-1-hydroxyethyl]-1,2-benzenediol:oxygen oxidoreductase(deaminating)(flavin-containing) (rxn01836_c0), EC 1.4.3.4
   H2O + O2 + Arterenol => H2O2 + NH3 + 3,4-Dihydroxymandelaldehyde  (cytosol)
   Genes: NC_010655_1_1492 or NC_010655_1_769

5. Phenethylamine:oxygen oxidoreductase (deaminating) (rxn01903_c0), EC 1.4.3.4
   H2O + O2 + Phenethylamine => H2O2 + NH3 + alpha-Tolualdehyde  (cytosol)
   Genes: NC_010655_1_1492 or NC_010655_1_769

6. 5-Hydroxytryptamine:oxygen oxidoreductase(deaminating)(flavin-containing) (rxn02081_c0), EC 1.4.3.4
   H2O + O2 + Serotonin => H2O2 + NH3 + 5-Hydroxyindoleacetaldehyde  (cytosol)
   Genes: NC_010655_1_1492 or NC_010655_1_769

7. 4-[(1R)-1-Hydroxy-2-(methylamino)ethyl]-1,2-benzenediol:oxygen oxidoreductase(deaminating)(flavin-containing) (rxn02087_c0), EC 1.4.3.4
   H2O + O2 + L-Adrenaline => H2O2 + 3,4-Dihydroxymandelaldehyde + Methanamine  (cytosol)
   Genes: NC_010655_1_1492 or NC_010655_1_769

8. N-Acetylputrescine:oxygen oxidoreductase(deaminating)(flavin-containing) (rxn02826_c0), EC 1.4.3.4
   H2O + O2 + N-Acetylputrescine => H2O2 + NH3 + N4-Acetylaminobutanal  (cytosol)
   Genes: NC_010655_1_1492 or NC_010655_1_769

9. 4-(2-Aminoethyl)-1,2-benzenediol:oxygen oxidoreductase(deaminating)(flavin-containing) (rxn02993_c0), EC 1.4.3.4
   H2O + O2 + Dopamine => H2O2 + NH3 + Protocatechuatealdehyde  (cytosol)
   Genes: NC_010655_1_1492 or NC_010655_1_769

10. N-Methylhistamine:oxygen oxidoreductase (deaminating) (copper-containing) (rxn03195_c0), EC 1.4.3.4
   H2O + O2 + 3-Methylhistamine => H2O2 + NH3 + Methylimidazoleacetaldehyde  (cytosol)
   Genes: NC_010655_1_1492 or NC_010655_1_769

11. 3-Methoxytyramine:oxygen oxidoreductase (deaminating) (copper-containing) (rxn03342_c0), EC 1.4.3.4
   H2O + O2 + 3-Methoxytyramine => H2O2 + NH3 + 3-Methoxy-4-hydroxyphenylacetaldehyde  (cytosol)
   Genes: NC_010655_1_1492 or NC_010655_1_769

12. L-Normetanephrine:oxygen oxidoreductase (deaminating) (copper-containing) (rxn03345_c0), EC 1.4.3.4
   H2O + O2 + L-Normetanephrine => H2O2 + NH3 + 3-Methoxy-4-hydroxyphenylglycolaldehyde  (cytosol)
   Genes: NC_010655_1_1492 or NC_010655_1_769

13. L-Metanephrine:oxygen oxidoreductase (deaminating) (flavin-containing) (rxn03346_c0), EC 1.4.3.4
   H2O + O2 + L-Metanephrine => H2O2 + Methanamine + 3-Methoxy-4-hydroxyphenylglycolaldehyde  (cytosol)
   Genes: NC_010655_1_1492 or NC_010655_1_769

14. 3-Hydroxykynurenamine:oxygen oxidoreductase(deaminating)(flavin-containing) (rxn03358_c0), EC 1.4.3.4
   O2 + 3-Hydroxykynurenamine => H2O2 + NH3 + Quinoline-4,8-diol  (cytosol)
   Genes: NC_010655_1_1492 or NC_010655_1_769

15. 5-Hydroxykynurenamine:oxygen oxidoreductase(deaminating)(flavin-containing) (rxn03359_c0), EC 1.4.3.4
   O2 + 5-Hydroxykynurenamine => H2O2 + NH3 + Quinoline-4,6-diol  (cytosol)
   Genes: NC_010655_1_1492 or NC_010655_1_769

16. didemethylcitalopram:oxygen oxidoreductase(deaminating)(flavin-containing) (rxn11875_c0), EC 1.4.3.4
   H2O + O2 + Didemethylcitalopram => H2O2 + NH3 + Citalopram aldehyde  (cytosol)
   Genes: NC_010655_1_1492 or NC_010655_1_769

17. Citalopram:oxygen oxidoreductase(deaminating)(flavin-containing) (rxn12038_c0), EC 1.4.3.4
   H2O + O2 + Citalopram => H2O2 + Citalopram aldehyde + (CH3)2NH  (cytosol)
   Genes: NC_010655_1_1492 or NC_010655_1_769

18. Demethylcitalopram:oxygen oxidoreductase(deaminating)(flavin-containing) (rxn12039_c0), EC 1.4.3.4
   H2O + O2 + Demethylcitalopram => H2O2 + Methanamine + Citalopram aldehyde  (cytosol)
   Genes: NC_010655_1_1492 or NC_010655_1_769

Genes: NC_010655_1_1492, NC_010655_1_769